cerevisiaeMod1accoa (notblank/Sacaromises-B-and-C): Fatty Acid Metabolism
Organism: Saccharomyces cerevisiae S288C
27 reactions and 22 genes.
The model file names no subsystems; reactions are grouped by the subsystem or pathway that their identifiers have in BiGG, VMH, KEGG or MetaCyc, so a group may be only a fragment of its pathway.

1. Acetyl CoA C acetyltransferase  octanoyl CoA   peroxisomal, EC 2.3.1.16, 2.3.1.9
   3-Oxodecanoyl-CoA + CoA → Acetyl-CoA + Octanoyl-CoA (n-C8:0CoA)  (peroxisome/glyoxysome)
   Genes: POT1

2. Carnitine O acetyltransferase  reverse direction  peroxisomal, EC 2.3.1.7
   Acetyl-CoA + L-Carnitine ⇌ O Acetylcarnitine + CoA  (peroxisome/glyoxysome)
   Genes: CAT2

3. Acetyl CoA C acyltransferase  decanoyl CoA   peroxisomal, EC 2.3.1.9
   3-Oxododecanoyl-CoA + CoA → Acetyl-CoA + Decanoyl-CoA (n-C10:0CoA)  (peroxisome/glyoxysome)
   Genes: POT1

4. Acetyl CoA C acetyltransferase  dodecanoyl   peroxisomal, EC 2.3.1.16, 2.3.1.9
   3-Oxotetradecanoyl-CoA + CoA → Acetyl-CoA + Dodecanoyl-CoA (n-C12:0CoA)  (peroxisome/glyoxysome)
   Genes: POT1

5. Acetyl CoA acyltransferase  tetradecanoyl CoA   peroxisomal, EC 2.3.1.155, 2.3.1.16, 2.3.1.9
   3-Oxohexadecanoyl-CoA + CoA → Acetyl-CoA + Tetradecanoyl-CoA (n-C14:0CoA)  (peroxisome/glyoxysome)
   Genes: POT1

6. Acetyl CoA acyltransferase  hexadecanoyl CoA   peroxisomal
   3-Oxooctadecanoyl-CoA + CoA → Acetyl-CoA + Palmitoyl-CoA (n-C16:0CoA)  (peroxisome/glyoxysome)
   Genes: POT1

7. Acyl CoA oxidase  hexadecanoyl CoA   peroxisomal
   O2 + Palmitoyl-CoA (n-C16:0CoA) → Hydrogen peroxide + Trans-Hexadec-2-enoyl-CoA  (peroxisome/glyoxysome)
   Genes: POX1

8. Peroxisomal acyl CoA thioesterase, EC 3.1.2.2, 3.1.2.22
   H2O + Palmitoyl-CoA (n-C16:0CoA) → CoA + H+ + Hexadecanoate (n-C16:0)  (peroxisome/glyoxysome)
   Genes: TES1

9. Acetyl CoA acyltransferase  tetracosanoyl CoA   peroxisomal
   3 Oxohexacosyl CoA + CoA → Acetyl-CoA + Tetracosanoyl CoA n C240CoA  (peroxisome/glyoxysome)
   Genes: POT1

10. Carnitine O aceyltransferase  mitochondrial, EC 2.3.1.7
   O Acetylcarnitine + CoA ⇌ Acetyl-CoA + L-Carnitine  (mitochondria)
   Genes: CAT2

11. Palmitoyl CoA desaturase  n C160CoA   n C161CoA, EC 1.14.19.1
   H+ + NADPH + O2 + Palmitoyl-CoA (n-C16:0CoA) → 2 H2O + Hexadecenoyl-CoA (n-C16:1CoA) + NADP+  (cytosol)
   Genes: OLE1

12. Stearoyl CoA desaturase  n C180CoA   n C181CoA, EC 1.14.19.1
   H+ + NADPH + O2 + Stearoyl-CoA (n-C18:0CoA) → 2 H2O + NADP+ + Octadecenoyl-CoA (n-C18:1CoA)  (cytosol)
   Genes: OLE1

13. Fatty acyl ACP hydrolase, EC 3.1.2.14
   H2O + Octadecanoyl-ACP (n-C18:0ACP) ⇌ Acyl carrier protein + H+ + Octadecanoate (n-C18:0)  (cytosol)
   Genes: FAS1 and FAS2

14. Fatty acyl ACP hydrolase, EC 3.1.2.14
   H2O + Cis-octadec-11-enoyl-[acyl-carrier protein] (n-C18:1) ⇌ Acyl carrier protein + H+ + Octadecenoate (n-C18:1)  (cytosol)
   Genes: FAS1 and FAS2

15. Fatty acyl ACP hydrolase
   H2O + Octadecynoyl ACP n C182ACP ⇌ Acyl carrier protein + H+ + Octadecadienoate n C182  (cytosol)
   Genes: FAS1 and FAS2

16. Fatty acid synthase  n C240   lumped reaction
   9 H+ + 3 Malonyl CoA + 6 NADPH + Octadecanoate (n-C18:0) → 3 CO2 + 3 CoA + 3 H2O + 6 NADP+ + Tetracosanoate n C240  (cytosol)
   Genes: ELO2 and ELO3 and TSC13

17. Fatty acid synthase  n C260
   3 H+ + Malonyl CoA + 2 NADPH + Tetracosanoate n C240 → CO2 + CoA + H2O + Hexacosanoate n C260 + 2 NADP+  (cytosol)
   Genes: ELO2 and ELO3 and TSC13

18. Fatty acid  CoA ligase  tetradecenoate, EC 6.2.1.3
   ATP + CoA + Tetradecenoate (n-C14:1) ⇌ AMP + Diphosphate + Tetradecenoyl-CoA (n-C14:1CoA)  (cytosol)
   Genes: FAA1 or FAA3 or FAA4

19. Fatty acid synthase  n C80   lumped reaction, EC 2.3.1.85
   Acetyl-CoA + 8 H+ + 3 Malonyl CoA + 6 NADPH → 3 CO2 + 4 CoA + 2 H2O + 6 NADP+ + Octanoate (n-C8:0)  (cytosol)
   Genes: ACB1 and ACC1 and (FAS1 and FAS2)

20. Fatty acid synthase  n C100, EC 2.3.1.85
   3 H+ + Malonyl CoA + 2 NADPH + Octanoate (n-C8:0) → CO2 + CoA + Decanoate (n-C10:0) + H2O + 2 NADP+  (cytosol)
   Genes: ACB1 and ACC1 and (FAS1 and FAS2)

21. Fatty acid synthase  n C120, EC 2.3.1.85
   Decanoate (n-C10:0) + 3 H+ + Malonyl CoA + 2 NADPH → CO2 + CoA + Dodecanoate (n-C12:0) + H2O + 2 NADP+  (cytosol)
   Genes: ACB1 and ACC1 and (FAS1 and FAS2)

22. Fatty acid synthase  n C140, EC 2.3.1.85
   Dodecanoate (n-C12:0) + 3 H+ + Malonyl CoA + 2 NADPH → CO2 + CoA + H2O + 2 NADP+ + Tetradecanoate (n-C14:0)  (cytosol)
   Genes: ACB1 and ACC1 and (FAS1 and FAS2)

23. Fatty acid synthase  n C160, EC 2.3.1.85
   3 H+ + Malonyl CoA + 2 NADPH + Tetradecanoate (n-C14:0) → CO2 + CoA + H2O + Hexadecanoate (n-C16:0) + 2 NADP+  (cytosol)
   Genes: ACB1 and ACC1 and (FAS1 and FAS2)

24. Fatty acid synthase  n C180, EC 2.3.1.85
   3 H+ + Hexadecanoate (n-C16:0) + Malonyl CoA + 2 NADPH → CO2 + CoA + H2O + 2 NADP+ + Octadecanoate (n-C18:0)  (cytosol)
   Genes: ACB1 and ACC1 and (FAS1 and FAS2)

25. Fatty acid synthase  n C181
   4 H+ + Hexadecanoate (n-C16:0) + Malonyl CoA + 3 NADPH + O2 → CO2 + CoA + 3 H2O + 3 NADP+ + Octadecenoate (n-C18:1)  (cytosol)
   Genes: ELO1

26. Fatty acid synthase  n C161
   4 H+ + Malonyl CoA + 3 NADPH + O2 + Tetradecanoate (n-C14:0) → CO2 + CoA + 3 H2O + Hexadecenoate (n-C16:1) + 3 NADP+  (cytosol)
   Genes: ELO1

27. Malonyl CoA ACP transacylase  mitochondrial, EC 2.3.1.-, 2.3.1.0, 2.3.1.39
   Acyl carrier protein + Malonyl CoA ⇌ CoA + Malonyl-[acyl-carrier protein]  (mitochondria)
   Genes: ACP1 and CEM1 and HTD2 and MCT1 and ETR1 and OAR1

Genes: POT1, POX1, CAT2, OLE1, FAS1, FAS2, FAA1, FAA3, FAA4, ACB1, ACC1, ELO1, ELO2, ELO3, TSC13, ACP1, CEM1, HTD2, MCT1, ETR1, OAR1, TES1